Organism: Caenorhabditis elegans
Category: Metabolic

## Description
A triglyceride (TG, triacylglycerol, TAG, or triacylglyceride) is an ester derived from glycerol and three fatty acids. Triglycerides are the main constituents of body fat in humans and other animals, as well as vegetable fat (Wikipedia). De novo biosynthesis of triglycerides is also known as the phosphatidic acid pathway. All membrane-localized enzymes are coloured dark green in the image. First, dihydroxyacetone phosphate (or glycerone phosphate) from glycolysis is used by the cytoplasmic enzyme glycerol-3-phosphate dehydrogenase [NAD(+)] to synthesize sn-glycerol 3-phosphate. Second, the mitochondrial outer membrane enzyme glycerol-3-phosphate acyltransferase esterifies an acyl-group to the sn-1 position of sn-glycerol 3-phosphate to form 1-acyl-sn-glycerol 3-phosphate (lysophosphatidic acid or LPA). The next three steps are localized to the endoplasmic reticulum membrane. The enzyme 1-acyl-sn-glycerol-3-phosphate acyltransferase converts LPA into phosphatidic acid (1,2-diacyl-sn-glycerol 3-phosphate) by esterifying an acyl-group to the sn-2 position of the glycerol backbone. Next, phosphatidate phosphatase catalyzes the conversion of phosphatidic acid into diacylglycerol. Last, the enzyme diacylglycerol O-acyltransferase synthesizes triacylglycerol from diacylglycerol and a fatty acyl-CoA.

## Reactions and transport
1. NADH + Dihydroxyacetone phosphate + Hydrogen Ion => NAD + Glycerol 3-phosphate; enzyme: Glycerol-3-phosphate dehydrogenase [NAD(+)], cytoplasmic (gpdh-2)
2. Palmitoleyl-CoA + Glycerol 3-phosphate => Coenzyme A + LPA(16:1(9Z)/0:0); enzyme: Probable glycerol-3-phosphate acyltransferase, mitochondrial (acl-6)
3. Transport: LPA(16:1(9Z)/0:0) [Mitochondrial Outer Membrane] => LPA(16:1(9Z)/0:0) [Endoplasmic Reticulum Membrane]
4. Linoleoyl-CoA + LPA(16:1(9Z)/0:0) => Coenzyme A + PA(16:1(9Z)/18:2(9Z,12Z)); enzyme: Putative 1-acyl-sn-glycerol-3-phosphate acyltransferase acl-1 (acl-1)
5. PA(16:1(9Z)/18:2(9Z,12Z)) + Water => DG(16:1(9Z)/18:2(9Z,12Z)/0:0) + Phosphate; enzyme: LiPIN (Mammalian lipodystrophy associated) homolog (lpin-1)
6. gamma-Linolenoyl-CoA + DG(16:1(9Z)/18:2(9Z,12Z)/0:0) => Coenzyme A + TG(16:1(9Z)/18:2(9Z,12Z)/18:3(6Z,9Z,12Z)); enzyme: O-acyltransferase (mboa-2)

## Linked pathways
Glycolysis via Dihydroxyacetone phosphate

## Proteins
Probable glycerol-3-phosphate dehydrogenase 2 (gpdh-2, P34517); O-acyltransferase (mboa-2, Q9NCE1); LiPIN (Mammalian lipodystrophy associated) homolog (lpin-1, Q9XXT5); Putative 1-acyl-sn-glycerol-3-phosphate acyltransferase acl-1 (acl-1, Q93841); Probable glycerol-3-phosphate acyltransferase, mitochondrial (acl-6, Q22949)

## Metabolites
Coenzyme A; DG(16:1(9Z)/18:2(9Z,12Z)/0:0); Dihydroxyacetone phosphate; Glycerol 3-phosphate; Hydrogen Ion; LPA(16:1(9Z)/0:0); Linoleoyl-CoA; NAD; NADH; PA(16:1(9Z)/18:2(9Z,12Z)); Palmitoleyl-CoA; Phosphate; TG(16:1(9Z)/18:2(9Z,12Z)/18:3(6Z,9Z,12Z)); Water; gamma-Linolenoyl-CoA

Pathway: De Novo Triacylglycerol Biosynthesis TG(16:1(9Z)/18:2(9Z,12Z)/18:3(6Z,9Z,12Z)) (SMP0085905, PW086924)